Organism: Bos taurus
Category: Metabolic
Propagated by homology from PW037142

Reactions among these elements
1. Dihydroxyacetone phosphate + NADH => Glycerol 3-phosphate + NAD; enzyme: Glycerol-3-phosphate dehydrogenase [NAD(+)], cytoplasmic (GPD1)
2. Docosanoyl-CoA + Glycerol 3-phosphate => Coenzyme A + LysoPA(22:0/0:0); enzyme: Glycerol-3-phosphate acyltransferase (GNPAT)
3. LysoPA(22:0/0:0) + Dihomo-γ-Linolenoyl-CoA => Coenzyme A + PA(22:0/20:3(8Z,11Z,14Z)); enzyme: 1-Acyl-sn-glycerol-3-phosphate acyltransferase
4. PA(22:0/20:3(8Z,11Z,14Z)) + Water => DG(22:0/20:3(8Z,11Z,14Z)/0:0) + Phosphate; enzyme: Phosphatidate phosphatase
5. DG(22:0/20:3(8Z,11Z,14Z)/0:0) + γ-Linolenoyl-CoA => TG(22:0/20:3(8Z,11Z,14Z)/18:3(6Z,9Z,12Z)) + Coenzyme A; enzyme: Diacylglycerol O-acyltransferase

Proteins
Glycerol-3-phosphate dehydrogenase [NAD(+)], cytoplasmic (GPD1, Q5EA88)

Metabolites
Coenzyme A; DG(22:0/20:3(8Z,11Z,14Z)/0:0); Dihomo-γ-Linolenoyl-CoA; Dihydroxyacetone phosphate; Docosanoyl-CoA; Glycerol 3-phosphate; Hydrogen Ion; LysoPA(22:0/0:0); NAD; NADH; PA(22:0/20:3(8Z,11Z,14Z)); Phosphate; TG(22:0/20:3(8Z,11Z,14Z)/18:3(6Z,9Z,12Z)); Water; γ-Linolenoyl-CoA

Summary
A triglyceride (TG, triacylglycerol, TAG, or triacylglyceride) is an ester derived from glycerol and three fatty acids. Triglycerides are the main constituents of body fat in humans and other animals, as well as vegetable fat. They are also present in the blood to enable the bidirectional transference of adipose fat and blood glucose from the liver, and are a major component of human skin oils. (Wikipedia) De novo biosynthesis of triglycerides is also known as the phosphatidic acid pathway, and it is mainly associated with the liver and adipose tissue. All membrane-localized enzymes are coloured dark green in the image. First, dihydroxyacetone phosphate (or glycerone phosphate) from glycolysis is used by the cytosolic enzyme glycerol-3-phosphate dehydrogenase [NAD(+)] to synthesize sn-glycerol 3-phosphate. Second, the mitochondrial outer membrane enzyme glycerol-3-phosphate acyltransferase esterifies an acyl-group to the sn-1 position of sn-glycerol 3-phosphate to form 1-acyl-sn-glycerol 3-phosphate (lysophosphatidic acid or LPA). The next three steps are localized to the endoplasmic reticulum membrane. The enzyme 1-acyl-sn-glycerol-3-phosphate acyltransferase converts LPA into phosphatidic acid (1,2-diacyl-sn-glycerol 3-phosphate) by esterifying an acyl-group to the sn-2 position of the glycerol backbone. Next, magnesium-dependent phosphatidate phosphatase catalyzes the conversion of phosphatidic acid into diacylglycerol. Last, the enzyme diacylglycerol O-acyltransferase synthesizes triacylglycerol from diacylglycerol and a fatty acyl-CoA.

Pathway: De Novo Triacylglycerol Biosynthesis TG(22:0/20:3(8Z,11Z,14Z)/18:3(6Z,9Z,12Z)) (PW162977)